Peroxisome - Enterobacter sp. T2
KEGG pathway enz04146
Organism: Enterobacter sp. T2 (Prokaryotes > Bacteria > Enterobacteria > Enterobacter)
The steps and any description are KEGG's general ones. This genome's genes are matched to them by orthology.
Only part of this genome's gene assignments is listed here.
Class: Cellular Processes > Transport and catabolism

[Genes]
- icd (G0034_08615): NADP-dependent isocitrate dehydrogenase [K00031; EC 1.1.1.42]
- fadD (G0034_13330): long-chain-fatty-acid--CoA ligase FadD [K01897; EC 6.2.1.3]
- nudC (G0034_01030): NAD(+) diphosphatase [K03426; EC 3.6.1.22]
- katE (G0034_08905): catalase HPII [K03781; EC 1.11.1.6]
- sodB (G0034_09365): superoxide dismutase [Fe] [K04564; EC 1.15.1.1]
- sodA (G0034_22685): superoxide dismutase [Mn] [K04564; EC 1.15.1.1]
- sodC (G0034_09415): superoxide dismutase [Cu-Zn] SodC2 [K04565; EC 1.15.1.1]
